A KEGG organism pathway
Organism: Porphyrobacter sp. YT40 (Prokaryotes > Bacteria > Alphaproteobacteria > Porphyrobacter)
Genes are placed on KEGG's reference pathway by orthology. The organism may not use every step.

Reactions
- 3-Hydroxy-3-(4-methylpent-3-en-1-yl)glutaryl-CoA => 7-Methyl-3-oxo-6-octenoyl-CoA. 3-Hydroxy-3-(4-methylpent-3-en-1-yl)glutaryl-CoA <=> 7-Methyl-3-oxo-6-octenoyl-CoA + Acetate (R08090, EC 4.1.3.4). Catalysed by hydroxymethylglutaryl-CoA lyase: E2E27_08240.
- 7-Methyl-3-oxo-6-octenoyl-CoA => 5-Methylhex-4-enoyl-CoA. 7-Methyl-3-oxo-6-octenoyl-CoA + CoA <=> 5-Methylhex-4-enoyl-CoA + Acetyl-CoA (R08091, EC 2.3.1.16). Catalysed by acetyl-CoA acyltransferase: E2E27_10290, E2E27_15890.
- (2E)-5-Methylhexa-2,4-dienoyl-CoA => 3-Hydroxy-5-methylhex-4-enoyl-CoA. (2E)-5-Methylhexa-2,4-dienoyl-CoA + H2O <=> 3-Hydroxy-5-methylhex-4-enoyl-CoA (R08093, EC 4.2.1.17). Catalysed by enoyl-CoA hydratase: E2E27_01480.
- 5-Methyl-3-oxo-4-hexenoyl-CoA => 3-Methylcrotonyl-CoA. 5-Methyl-3-oxo-4-hexenoyl-CoA + CoA <=> 3-Methylcrotonyl-CoA + Acetyl-CoA (R08095, EC 2.3.1.16). Catalysed by acetyl-CoA acyltransferase: E2E27_10290, E2E27_15890.
- cis-2-Methyl-5-isopropylhexa-2,5-dienoyl-CoA => 3-Hydroxy-2,6-dimethyl-5-methylene-heptanoyl-CoA. cis-2-Methyl-5-isopropylhexa-2,5-dienoyl-CoA + H2O <=> 3-Hydroxy-2,6-dimethyl-5-methylene-heptanoyl-CoA (R06411, EC 4.2.1.17). Catalysed by enoyl-CoA hydratase: E2E27_01480.
- trans-2-Methyl-5-isopropylhexa-2,5-dienoyl-CoA => 3-Hydroxy-2,6-dimethyl-5-methylene-heptanoyl-CoA. trans-2-Methyl-5-isopropylhexa-2,5-dienoyl-CoA + H2O <=> 3-Hydroxy-2,6-dimethyl-5-methylene-heptanoyl-CoA (R06412, EC 4.2.1.17). Catalysed by enoyl-CoA hydratase: E2E27_01480.

Name of this pathway: Pinene, camphor and geraniol degradation - Porphyrobacter sp. YT40
KEGG pathway pot00907
Class: Metabolism > Metabolism of terpenoids and polyketides
